bg11-EX_photon_e478.046-treatment_1h_31.5Context_Model (extrevaro/e-merlin): Terpenoid backbone biosynthesis
Organism: an organism or community that the file does not name
3 reactions and 2 genes.
The model file names no subsystems; reactions are grouped by the subsystem or pathway that their identifiers have in BiGG, VMH, KEGG or MetaCyc, so a group may be only a fragment of its pathway.

reaction | equation | compartment | EC | gene rule | PMID
MECDPDH_syn: 2C-methyl-D-erythritol 2,4 cyclodiphosphate dehydratase | NADPH + 2-C-methyl-D-erythritol 2,4-cyclodiphosphate -> H2O + NADP+ + 1-hydroxy-2-methyl-2-(E)-butenyl 4-diphosphate | cytosol | - | SGL_RS07775 | -
DMPPS_syn: 1-hydroxy-2-methyl-2-(E)-butenyl 4-diphosphate reductase (dmpp) | H+ + NADPH + 1-hydroxy-2-methyl-2-(E)-butenyl 4-diphosphate -> H2O + NADP+ + Dimethylallyl diphosphate | cytosol | 1.17.1.2 | SGL_RS13250 | -
IPDPS_syn: 1-hydroxy-2-methyl-2-(E)-butenyl 4-diphosphate reductase (ipdp) | H+ + NADPH + 1-hydroxy-2-methyl-2-(E)-butenyl 4-diphosphate -> H2O + NADP+ + Isopentenyl diphosphate | cytosol | 1.17.1.2 | SGL_RS13250 | -